One subsystem of 729.347 (emmamglass/PATHGENN), a genome-scale metabolic model of Parahaemophilus parainfluenzae: 7 reactions and 1 gene.
The model file names no subsystems; reactions are grouped by the subsystem or pathway that their identifiers have in BiGG, VMH, KEGG or MetaCyc, so a group may be only a fragment of its pathway.
The model names genes by KEGG entries, such as dex:HWD60_13890. These are probably homologs, not this organism's own genes.

- (S)-Hydroxyoctanoyl-CoA ⇌ (2E)-Octenoyl-CoA + H2O in the cytosol. Enoyl-Coa Hydratase (C8:0) (EC 4.2.1.17, 4.2.1.74), encoded by dex:HWD60_13890.
- (S)-Hydroxyhexanoyl-CoA ⇌ (2E)-Hexenoyl-CoA + H2O in the cytosol. Enoyl-Coa Hydratase (C6:0) (EC 4.2.1.-, 4.2.1.17, 4.2.1.74), encoded by dex:HWD60_13890.
- (S)-3-Hydroxytetradecanoyl-CoA ⇌ (2E)-Tetradecenoyl-CoA + H2O in the cytosol. Enoyl-Coa Hydratase (C14:0) (EC 4.2.1.17, 4.2.1.74), encoded by dex:HWD60_13890.
- (S)-3-Hydroxydodecanoyl-CoA ⇌ (2E)-Dodecenoyl-CoA + H2O in the cytosol. Enoyl-Coa Hydratase (C12:0) (EC 4.2.1.17, 4.2.1.74), encoded by dex:HWD60_13890.
- (S)-Hydroxydecanoyl-CoA ⇌ (2E)-Decenoyl-CoA + H2O in the cytosol. Enoyl-Coa Hydratase (C10:0) (EC 4.2.1.17, 4.2.1.74), encoded by dex:HWD60_13890.
- (S)-3-Hydroxyacyl-CoA ⇌ trans-2-Enoyl-CoA + H2O in the cytosol. (3S)-3-Hydroxyacyl-CoA hydro-lyase (EC 4.2.1.-, 4.2.1.134, 4.2.1.17), encoded by dex:HWD60_13890.
- (S)-3-Hydroxyhexadecanoyl-CoA ⇌ (2E)-Hexadecenoyl-CoA + H2O in the cytosol. Enoyl-Coa Hydratase (C16:0) (EC 4.2.1.17, 4.2.1.74), encoded by dex:HWD60_13890.

Subsystem: Fatty acid elongation